One subsystem of AGORA2 Escherichia coli DEC11E, a genome-scale metabolic model of Escherichia coli DEC11E, version 2.01: 22 reactions and 38 genes.

1. Aminoacetone:Oxygen Oxidoreductase (Deaminating) (Flavin-Containing), EC 1.4.3.21, 1.4.3.4, 1.4.3.6
   ammonioacetone + H2O + O2 -> Hydrogen peroxide + methylglyoxal + Ammonium  (cytosol)
   Genes: BD12_RS16215

2. aspartate kinase, irreversible
   L-aspartate + ATP -> 4-Phospho-L-aspartate + ADP  (cytosol)
   Genes: 868190.3.43.peg or 868190.3.4440.peg or 868190.3.4519.peg

3. aspartate-semialdehyde dehydrogenase, EC 1.2.1.11
   L-Aspartate 4-semialdehyde + NADP+ + phosphate <-> 4-Phospho-L-aspartate + H+ + NADPH  (cytosol)
   Genes: 868190.3.2650_2.peg or 868190.3.3918_2.peg

4. choline dehydrogenase, EC 1.1.1.-, 1.1.1.1
   Choline + NAD+ -> betaine aldehyde + H+ + NADH  (cytosol)
   Genes: (WP_001159103.1 or BD12_RS21820) or (BD12_RS21725 or WP_000737339.1 or BD12_RS17070 or BD12_RS01405 or BD12_RS04690 or WP_032163654.1 or BD12_RS20810)

5. betaine-aldehyde dehydrogenase, EC 1.2.1.8
   betaine aldehyde + H2O + NAD+ -> glycine betaine + 2 H+ + NADH  (cytosol)
   Genes: BD12_RS21815

6. betaine-aldehyde dehydrogenase, EC 1.2.1.8
   betaine aldehyde + H2O + NADP+ -> glycine betaine + 2 H+ + NADPH  (cytosol)
   Genes: BD12_RS21815

7. homoserine dehydrogenase (NADH), EC 1.1.1.3
   L-homoserine + NAD+ <-> L-Aspartate 4-semialdehyde + H+ + NADH  (cytosol)
   Genes: 868190.3.43_1.peg or 868190.3.4440_1.peg

8. homoserine dehydrogenase (NADPH), EC 1.1.1.3
   L-homoserine + NADP+ <-> L-Aspartate 4-semialdehyde + H+ + NADPH  (cytosol)
   Genes: 868190.3.43.peg or 868190.3.4440.peg

9. homoserine kinase, EC 2.7.1.39
   ATP + L-homoserine -> ADP + H+ + O-phosphonato-L-homoserine(2-)  (cytosol)
   Genes: 868190.3.44_6.peg

10. Threonine Synthase, EC 4.2.3.1
   H2O + O-phosphonato-L-homoserine(2-) -> phosphate + L-threonine  (cytosol)
   Genes: 868190.3.45.peg

11. Threonine aldolase
   L-threonine -> Acetaldehyde + Glycine  (cytosol)
   Genes: 868190.3.980.peg

12. glycine-cleavage complex, EC 1.4.4.2
   Glycine + H+ + Lipoylprotein -> S-Aminomethyldihydrolipoylprotein + CO2  (cytosol)
   Genes: BD12_RS08405

13. glycine cleavage complex, EC 2.1.2.10
   S-Aminomethyldihydrolipoylprotein + 5,6,7,8-Tetrahydrofolate -> Dihydrolipolprotein + 5,10-Methylenetetrahydrofolate + Ammonium  (cytosol)
   Genes: (BD12_RS08400 and BD12_RS08395) or (BD12_RS10550 or WP_001028614.1)

14. glycine-cleavage complex, EC 1.8.1.4
   Dihydrolipolprotein + NAD+ -> H+ + Lipoylprotein + NADH  (cytosol)
   Genes: BD12_RS22760 or (BD12_RS08405 and BD12_RS08400) or unknown genes and BD12_RS08400)

15. Glycine Hydroxymethyltransferase, Reversible, EC 2.1.2.1
   L-serine + 5,6,7,8-Tetrahydrofolate <-> Glycine + H2O + 5,10-Methylenetetrahydrofolate  (cytosol)
   Genes: 868190.3.2875.peg

16. glycine C-acetyltransferase, EC 2.3.1.29
   Acetyl-CoA + Glycine <-> L-2-amino-3-oxobutanoic acid + CoA  (cytosol)
   Genes: 868190.3.3456_5.peg or 868190.3.4132_4.peg

17. L-threonine dehydrogenase, EC 1.1.1.103
   NAD+ + L-threonine -> L-2-amino-3-oxobutanoic acid + H+ + NADH  (cytosol)
   Genes: 868190.3.4131.peg

18. L-Threonine Deaminase, EC 4.3.1.19
   L-threonine -> 2-Oxobutanoate + Ammonium  (cytosol)
   Genes: 868190.3.3596_2.peg or 868190.3.4281_3.peg

19. O-carbamoyl-L-serine ammonia-lyase (decarboxylating; pyruvate-forming)
   H2O + H+ + O-Carbamoyl-L-serine <-> CO2 + 2 Ammonium + Pyruvate  (cytosol)
   Genes: WP_000626410.1

20. Phosphoserine Transaminase, EC 2.6.1.52
   3-phosphonatooxypyruvate(3-) + L-glutamate -> 2-Oxoglutarate + O-Phospho-L-serine  (cytosol)
   Genes: 868190.3.1019_2.peg

21. Phosphoserine Phosphatase (L-Serine), EC 3.1.3.3
   H2O + O-Phospho-L-serine -> phosphate + L-serine  (cytosol)
   Genes: 868190.3.28_4.peg

22. d_Serine deaminase, EC 4.3.1.18
   D-serine -> Ammonium + Pyruvate  (cytosol)
   Genes: WP_000426426.1 or BD12_RS11140

Subsystem: Glycine, serine, alanine, and threonine metabolism